AGORA 1.03 Dorea longicatena DSM 13814: Unassigned
Organism: Dorea longicatena DSM 13814
5 reactions and 5 genes.

- H+ + Oxaloacetate -> CO2 + pyruvate in the cytosol. Oxaloacetate Decarboxylase (EC 1.1.1.38, 1.1.1.40, 4.1.1.3), encoded by 411462.6.peg.1192 and 411462.6.peg.1193.
- D-Glyceraldehyde + H2O + NAD+ <-> D-glycerate + 2 H+ + NADH in the cytosol. D-Glyceraldehyde:NAD+ Oxidoreductase Ec:1.2.1.3, encoded by 411462.6.peg.64.
- ATP + D-glycerate -> 3-Phospho-D-glycerate + ADP + H+ in the cytosol. ATP:(R)-Glycerate 3-Phosphotransferase Ec:2.7.1.31, encoded by 411462.6.peg.68.
- Isocitrate + NADP+ <-> oxalatosuccinate(3-) + H+ + NADPH in the cytosol. Isocitrate:NADP+ Oxidoreductase (Decarboxylating) Ec:1.1.1.42, encoded by 411462.6.peg.579.
- oxalatosuccinate(3-) + H+ -> 2-Oxoglutarate + CO2 in the cytosol. Oxalosuccinate:NADP+ Oxidoreductase (Decarboxylating) Ec:1.1.1.42, encoded by 411462.6.peg.579.

Genes: 411462.6.peg.1192, 411462.6.peg.1193, 411462.6.peg.579, 411462.6.peg.68, 411462.6.peg.64